One subsystem of blankName (saracardoso/Metabolic_Models), a genome-scale metabolic model of Homo sapiens: 4034 reactions and 586 genes (part 16 of 21).

reaction | equation | compartment | EC | gene rule | PMID
Transport of IleGlyArg, Extracellular | H+ [extracellular] + Isolecyl-Glycyl-Arginine [extracellular] => H+ [cytosol] + Isolecyl-Glycyl-Arginine [cytosol] | several | - | SLC15A1 or SLC15A2 | - Closed in the default model.
Transport of IleProLys, Extracellular | H+ [extracellular] + Isolecyl-Prolyl-Lysine [extracellular] => H+ [cytosol] + Isolecyl-Prolyl-Lysine [cytosol] | several | - | SLC15A1 or SLC15A2 | - Closed in the default model.
Transport of IleSerArg, Extracellular | H+ [extracellular] + Isolecyl-Seryl-Arginine [extracellular] => H+ [cytosol] + Isolecyl-Seryl-Arginine [cytosol] | several | - | SLC15A1 or SLC15A2 | - Closed in the default model.
Transport of IleTrptyr, Extracellular | H+ [extracellular] + Isolecyl-Tryptophanyl-Tyrosine [extracellular] => H+ [cytosol] + Isolecyl-Tryptophanyl-Tyrosine [cytosol] | several | - | SLC15A1 or SLC15A2 | - Closed in the default model.
Transport of LeuAlaArg, Extracellular | H+ [extracellular] + Leucyl-Alanyl-Arginine [extracellular] => H+ [cytosol] + Leucyl-Alanyl-Arginine [cytosol] | several | - | SLC15A1 or SLC15A2 | - Closed in the default model.
Transport of LeuAsnAsp, Extracellular | H+ [extracellular] + Leucyl-Asparaginyl-Aspartate [extracellular] => H+ [cytosol] + Leucyl-Asparaginyl-Aspartate [cytosol] | several | - | SLC15A1 or SLC15A2 | - Closed in the default model.
Transport of LeuAspLys, Extracellular | H+ [extracellular] + Leucyl-Aspartyl-Lysine [extracellular] => H+ [cytosol] + Leucyl-Aspartyl-Lysine [cytosol] | several | - | SLC15A1 or SLC15A2 | - Closed in the default model.
Transport of LeuLeuTrp, Extracellular | H+ [extracellular] + Leucyl-Leucyl-Tryptophan [extracellular] => H+ [cytosol] + Leucyl-Leucyl-Tryptophan [cytosol] | several | - | SLC15A1 or SLC15A2 | - Closed in the default model.
Transport of LeuPro, Extracellular | H+ [extracellular] + Leucyl-Proline [extracellular] => H+ [cytosol] + Leucyl-Proline [cytosol] | several | - | SLC15A1 or SLC15A2 | - Closed in the default model.
Transport of LeuProArg, Extracellular | H+ [extracellular] + Leucyl-Prolyl-Arginine [extracellular] => H+ [cytosol] + Leucyl-Prolyl-Arginine [cytosol] | several | - | SLC15A1 or SLC15A2 | - Closed in the default model.
Transport of LeuSerTrp, Extracellular | H+ [extracellular] + Leucyl-Seryl-Tryptophan [extracellular] => H+ [cytosol] + Leucyl-Seryl-Tryptophan [cytosol] | several | - | SLC15A1 or SLC15A2 | - Closed in the default model.
Transport of LeuTrp, Extracellular | H+ [extracellular] + Leucyl-Tryptophan [extracellular] => H+ [cytosol] + Leucyl-Tryptophan [cytosol] | several | - | SLC15A1 or SLC15A2 | - Closed in the default model.
Transport of LeuTrpArg, Extracellular | H+ [extracellular] + Leucyl-Tryptophanyl-Arginine [extracellular] => H+ [cytosol] + Leucyl-Tryptophanyl-Arginine [cytosol] | several | - | SLC15A1 or SLC15A2 | - Closed in the default model.
Transport of Leutyrtyr, Extracellular | H+ [extracellular] + Leucyl-Tyrosyl-Tyrosine [extracellular] => H+ [cytosol] + Leucyl-Tyrosyl-Tyrosine [cytosol] | several | - | SLC15A1 or SLC15A2 | - Closed in the default model.
Transport of LeuVal, Extracellular | H+ [extracellular] + Leucyl-Valine [extracellular] => H+ [cytosol] + Leucyl-Valine [cytosol] | several | - | SLC15A1 or SLC15A2 | - Closed in the default model.
Transport of LysArgLeu, Extracellular | H+ [extracellular] + Lysyl-Arginyl-Leucine [extracellular] => H+ [cytosol] + Lysyl-Arginyl-Leucine [cytosol] | several | - | SLC15A1 or SLC15A2 | - Closed in the default model.
Transport of LysCysHis, Extracellular | H+ [extracellular] + Lysyl-Cysteinyl-Histidine [extracellular] => H+ [cytosol] + Lysyl-Cysteinyl-Histidine [cytosol] | several | - | SLC15A1 or SLC15A2 | - Closed in the default model.
Transport of LysGlnPhe, Extracellular | H+ [extracellular] + Lysyl-Glutaminyl-Phenylalanine [extracellular] => H+ [cytosol] + Lysyl-Glutaminyl-Phenylalanine [cytosol] | several | - | SLC15A1 or SLC15A2 | - Closed in the default model.
Transport of LysGluGlu, Extracellular | H+ [extracellular] + Lysyl-Glutamyl-Glutamate [extracellular] => H+ [cytosol] + Lysyl-Glutamyl-Glutamate [cytosol] | several | - | SLC15A1 or SLC15A2 | - Closed in the default model.
Transport of LysLysLys, Extracellular | H+ [extracellular] + Lysyl-Lysyl-Lysine [extracellular] => H+ [cytosol] + Lysyl-Lysyl-Lysine [cytosol] | several | - | SLC15A1 or SLC15A2 | - Closed in the default model.
Transport of LysPheIle, Extracellular | H+ [extracellular] + Lysyl-Phenylalanyl-Isoleucine [extracellular] => H+ [cytosol] + Lysyl-Phenylalanyl-Isoleucine [cytosol] | several | - | SLC15A1 or SLC15A2 | - Closed in the default model.
Transport of LysTrpArg, Extracellular | H+ [extracellular] + Lysyl-Tryptophanyl-Arginine [extracellular] => H+ [cytosol] + Lysyl-Tryptophanyl-Arginine [cytosol] | several | - | SLC15A1 or SLC15A2 | - Closed in the default model.
Transport of LystyrIle, Extracellular | H+ [extracellular] + Lysyl-Tyrosyl-Isoleucine [extracellular] => H+ [cytosol] + Lysyl-Tyrosyl-Isoleucine [cytosol] | several | - | SLC15A1 or SLC15A2 | - Closed in the default model.
Transport of LysValPhe, Extracellular | H+ [extracellular] + Lysyl-Valyl-Phenylalanine [extracellular] => H+ [cytosol] + Lysyl-Valyl-Phenylalanine [cytosol] | several | - | SLC15A1 or SLC15A2 | - Closed in the default model.
Transport of LysValTrp, Extracellular | H+ [extracellular] + Lysyl-Valyl-Tryptophan [extracellular] => H+ [cytosol] + Lysyl-Valyl-Tryptophan [cytosol] | several | - | SLC15A1 or SLC15A2 | - Closed in the default model.
Transport of MetArgLeu, Extracellular | H+ [extracellular] + Methionyl-Arginyl-Leucine [extracellular] => H+ [cytosol] + Methionyl-Arginyl-Leucine [cytosol] | several | - | SLC15A1 or SLC15A2 | - Closed in the default model.
Transport of MetAsntyr, Extracellular | H+ [extracellular] + Methionyl-Asparaginyl-Tyrosine [extracellular] => H+ [cytosol] + Methionyl-Asparaginyl-Tyrosine [cytosol] | several | - | SLC15A1 or SLC15A2 | - Closed in the default model.
Transport of MetGlntyr, Extracellular | H+ [extracellular] + Methionyl-Glutaminyl-Tyrosine [extracellular] => H+ [cytosol] + Methionyl-Glutaminyl-Tyrosine [cytosol] | several | - | SLC15A1 or SLC15A2 | - Closed in the default model.
Transport of MetGlyArg, Extracellular | H+ [extracellular] + Methionyl-Glycyl-Arginine [extracellular] => H+ [cytosol] + Methionyl-Glycyl-Arginine [cytosol] | several | - | SLC15A1 or SLC15A2 | - Closed in the default model.
Transport of MetHisLys, Extracellular | H+ [extracellular] + Methionyl-Histidyl-Lysine [extracellular] => H+ [cytosol] + Methionyl-Histidyl-Lysine [cytosol] | several | - | SLC15A1 or SLC15A2 | - Closed in the default model.
Transport of MetMetIle, Extracellular | H+ [extracellular] + Methionyl-Methionyl-Isoleucine [extracellular] => H+ [cytosol] + Methionyl-Methionyl-Isoleucine [cytosol] | several | - | SLC15A1 or SLC15A2 | - Closed in the default model.
Transport of MetPheArg, Extracellular | H+ [extracellular] + Methionyl-Phenylalanyl-Arginine [extracellular] => H+ [cytosol] + Methionyl-Phenylalanyl-Arginine [cytosol] | several | - | SLC15A1 or SLC15A2 | - Closed in the default model.
Transport of MetTrpPhe, Extracellular | H+ [extracellular] + Methionyl-Tryptophanyl-Phenylalanine [extracellular] => H+ [cytosol] + Methionyl-Tryptophanyl-Phenylalanine [cytosol] | several | - | SLC15A1 or SLC15A2 | - Closed in the default model.
Transport of PheAsnMet, Extracellular | H+ [extracellular] + Phenylalanyl-Asparaginyl-Methionine [extracellular] => H+ [cytosol] + Phenylalanyl-Asparaginyl-Methionine [cytosol] | several | - | SLC15A1 or SLC15A2 | - Closed in the default model.
Transport of PheAsp, Extracellular | H+ [extracellular] + Phenylalanyl-Aspartate [extracellular] => H+ [cytosol] + Phenylalanyl-Aspartate [cytosol] | several | - | SLC15A1 or SLC15A2 | - Closed in the default model.
Transport of PheGlnPhe, Extracellular | H+ [extracellular] + Phenylalanyl-Glutaminyl-Phenylalanine [extracellular] => H+ [cytosol] + Phenylalanyl-Glutaminyl-Phenylalanine [cytosol] | several | - | SLC15A1 or SLC15A2 | - Closed in the default model.
Transport of PheLeu, Extracellular | H+ [extracellular] + Phenylalanyl-Leucine [extracellular] => H+ [cytosol] + Phenylalanyl-Leucine [cytosol] | several | - | SLC15A1 or SLC15A2 | - Closed in the default model.
Transport of PheLeuAsp, Extracellular | H+ [extracellular] + Phenylalanyl-Leucyl-Aspartate [extracellular] => H+ [cytosol] + Phenylalanyl-Leucyl-Aspartate [cytosol] | several | - | SLC15A1 or SLC15A2 | - Closed in the default model.
Transport of PheLeuHis, Extracellular | H+ [extracellular] + Phenylalanyl-Leucyl-Histidine [extracellular] => H+ [cytosol] + Phenylalanyl-Leucyl-Histidine [cytosol] | several | - | SLC15A1 or SLC15A2 | - Closed in the default model.
Transport of PheLysAla, Extracellular | H+ [extracellular] + Phenylalanyl-Lysyl-Alanine [extracellular] => H+ [cytosol] + Phenylalanyl-Lysyl-Alanine [cytosol] | several | - | SLC15A1 or SLC15A2 | - Closed in the default model.
Transport of PheLysPro, Extracellular | H+ [extracellular] + Phenylalanyl-Lysyl-Proline [extracellular] => H+ [cytosol] + Phenylalanyl-Lysyl-Proline [cytosol] | several | - | SLC15A1 or SLC15A2 | - Closed in the default model.
Transport of PhePhe, Extracellular | H+ [extracellular] + Phenylalanyl-Phenylalanine [extracellular] => H+ [cytosol] + Phenylalanyl-Phenylalanine [cytosol] | several | - | SLC15A1 or SLC15A2 | - Closed in the default model.
Transport of PhePheAsn, Extracellular | H+ [extracellular] + Phenylalanyl-Phenylalaninyl-Asparagine [extracellular] => H+ [cytosol] + Phenylalanyl-Phenylalaninyl-Asparagine [cytosol] | several | - | SLC15A1 or SLC15A2 | - Closed in the default model.
Transport of PhePheThr, Extracellular | H+ [extracellular] + Phenylalanyl-Phenylalaninyl-Threonine [extracellular] => H+ [cytosol] + Phenylalanyl-Phenylalaninyl-Threonine [cytosol] | several | - | SLC15A1 or SLC15A2 | - Closed in the default model.
Transport of PheProArg, Extracellular | H+ [extracellular] + Phenylalanyl-Prolyl-Arginine [extracellular] => H+ [cytosol] + Phenylalanyl-Prolyl-Arginine [cytosol] | several | - | SLC15A1 or SLC15A2 | - Closed in the default model.
Transport of PheSerTrp, Extracellular | H+ [extracellular] + Phenylalanyl-Seryl-Tryptophan [extracellular] => H+ [cytosol] + Phenylalanyl-Seryl-Tryptophan [cytosol] | several | - | SLC15A1 or SLC15A2 | - Closed in the default model.
Transport of PheThrLys, Extracellular | H+ [extracellular] + Phenylalanyl-Threonyl-Lysine [extracellular] => H+ [cytosol] + Phenylalanyl-Threonyl-Lysine [cytosol] | several | - | SLC15A1 or SLC15A2 | - Closed in the default model.
Transport of PheTrpLeu, Extracellular | H+ [extracellular] + Phenylalanyl-Tryptophanyl-Leucine [extracellular] => H+ [cytosol] + Phenylalanyl-Tryptophanyl-Leucine [cytosol] | several | - | SLC15A1 or SLC15A2 | - Closed in the default model.
Transport of Phetyr, Extracellular | H+ [extracellular] + Phenylalanyl-Tyrosine [extracellular] => H+ [cytosol] + Phenylalanyl-Tyrosine [cytosol] | several | - | SLC15A1 or SLC15A2 | - Closed in the default model.
Transport of PhetyrGln, Extracellular | H+ [extracellular] + Phenylalanyl-Tyrosinyl-Glutamine [extracellular] => H+ [cytosol] + Phenylalanyl-Tyrosinyl-Glutamine [cytosol] | several | - | SLC15A1 or SLC15A2 | - Closed in the default model.
Transport of PhetyrLys, Extracellular | H+ [extracellular] + Phenylalanyl-Tyrosinyl-Lysine [extracellular] => H+ [cytosol] + Phenylalanyl-Tyrosinyl-Lysine [cytosol] | several | - | SLC15A1 or SLC15A2 | - Closed in the default model.
Transport of ProArgAsp, Extracellular | H+ [extracellular] + Prolyl-Arginyl-Aspartate [extracellular] => H+ [cytosol] + Prolyl-Arginyl-Aspartate [cytosol] | several | - | SLC15A1 or SLC15A2 | - Closed in the default model.
Transport of ProArgCys, Extracellular | H+ [extracellular] + Prolyl-Arginyl-Cysteine [extracellular] => H+ [cytosol] + Prolyl-Arginyl-Cysteine [cytosol] | several | - | SLC15A1 or SLC15A2 | - Closed in the default model.
Transport of ProAsnCys, Extracellular | H+ [extracellular] + Prolyl-Asparaginyl-Cysteine [extracellular] => H+ [cytosol] + Prolyl-Asparaginyl-Cysteine [cytosol] | several | - | SLC15A1 or SLC15A2 | - Closed in the default model.
Transport of ProCys, Extracellular | H+ [extracellular] + Prolyl-Cysteine [extracellular] => H+ [cytosol] + Prolyl-Cysteine [cytosol] | several | - | SLC15A1 or SLC15A2 | - Closed in the default model.
Transport of ProGlnPro, Extracellular | H+ [extracellular] + Prolyl-Glutaminyl-Proline [extracellular] => H+ [cytosol] + Prolyl-Glutaminyl-Proline [cytosol] | several | - | SLC15A1 or SLC15A2 | - Closed in the default model.
Transport of ProGluLys, Extracellular | H+ [extracellular] + Prolyl-Glutamatsyl-Lysine [extracellular] => H+ [cytosol] + Prolyl-Glutamatsyl-Lysine [cytosol] | several | - | SLC15A1 or SLC15A2 | - Closed in the default model.
Transport of ProHis, Extracellular | H+ [extracellular] + Prolyl-Histidine [extracellular] => H+ [cytosol] + Prolyl-Histidine [cytosol] | several | - | SLC15A1 or SLC15A2 | - Closed in the default model.
Transport of ProHistyr, Extracellular | H+ [extracellular] + Prolyl-Histidyl-Tyrosine [extracellular] => H+ [cytosol] + Prolyl-Histidyl-Tyrosine [cytosol] | several | - | SLC15A1 or SLC15A2 | - Closed in the default model.
Transport of ProLeuArg, Extracellular | H+ [extracellular] + Prolyl-Leucyl-Arginine [extracellular] => H+ [cytosol] + Prolyl-Leucyl-Arginine [cytosol] | several | - | SLC15A1 or SLC15A2 | - Closed in the default model.
Transport of ProLysPro, Extracellular | H+ [extracellular] + Prolyl-Lysyl-Proline [extracellular] => H+ [cytosol] + Prolyl-Lysyl-Proline [cytosol] | several | - | SLC15A1 or SLC15A2 | - Closed in the default model.
Transport of ProPhe, Extracellular | H+ [extracellular] + Prolyl-Phenylalanine [extracellular] => H+ [cytosol] + Prolyl-Phenylalanine [cytosol] | several | - | SLC15A1 or SLC15A2 | - Closed in the default model.
Transport of ProProArg, Extracellular | H+ [extracellular] + Prolyl-Prolyl-Arginine [extracellular] => H+ [cytosol] + Prolyl-Prolyl-Arginine [cytosol] | several | - | SLC15A1 or SLC15A2 | - Closed in the default model.
Transport of ProProPro, Extracellular | H+ [extracellular] + Prolyl-Prolyl-Proline [extracellular] => H+ [cytosol] + Prolyl-Prolyl-Proline [cytosol] | several | - | SLC15A1 or SLC15A2 | - Closed in the default model.
Transport of ProTrpLys, Extracellular | H+ [extracellular] + Prolyl-Tryptophanyl-Lysine [extracellular] => H+ [cytosol] + Prolyl-Tryptophanyl-Lysine [cytosol] | several | - | SLC15A1 or SLC15A2 | - Closed in the default model.
Transport of ProTrpThr, Extracellular | H+ [extracellular] + Prolyl-Tryptophanyl-Threonine [extracellular] => H+ [cytosol] + Prolyl-Tryptophanyl-Threonine [cytosol] | several | - | SLC15A1 or SLC15A2 | - Closed in the default model.
Transport of ProValGln, Extracellular | H+ [extracellular] + Prolyl-Valyl-Glutamine [extracellular] => H+ [cytosol] + Prolyl-Valyl-Glutamine [cytosol] | several | - | SLC15A1 or SLC15A2 | - Closed in the default model.
Transport of SerArgAla, Extracellular | H+ [extracellular] + Seryl-Arginyl-Alanine [extracellular] => H+ [cytosol] + Seryl-Arginyl-Alanine [cytosol] | several | - | SLC15A1 or SLC15A2 | - Closed in the default model.
Transport of SerArgTrp, Extracellular | H+ [extracellular] + Seryl-Arginyl-Tryptophan [extracellular] => H+ [cytosol] + Seryl-Arginyl-Tryptophan [cytosol] | several | - | SLC15A1 or SLC15A2 | - Closed in the default model.
Transport of SerCysArg, Extracellular | H+ [extracellular] + Seryl-Cysteinyl-Arginine [extracellular] => H+ [cytosol] + Seryl-Cysteinyl-Arginine [cytosol] | several | - | SLC15A1 or SLC15A2 | - Closed in the default model.
Transport of SerGlyGlu, Extracellular | H+ [extracellular] + Seryl-Glycyl-Glutamate [extracellular] => H+ [cytosol] + Seryl-Glycyl-Glutamate [cytosol] | several | - | SLC15A1 or SLC15A2 | - Closed in the default model.
Transport of SerLysHis, Extracellular | H+ [extracellular] + Seryl-Lysyl-Histidine [extracellular] => H+ [cytosol] + Seryl-Lysyl-Histidine [cytosol] | several | - | SLC15A1 or SLC15A2 | - Closed in the default model.
Transport of SerPheLys, Extracellular | H+ [extracellular] + Seryl-Phenylalanyl-Lysine [extracellular] => H+ [cytosol] + Seryl-Phenylalanyl-Lysine [cytosol] | several | - | SLC15A1 or SLC15A2 | - Closed in the default model.
Transport of SerTrpHis, Extracellular | H+ [extracellular] + Seryl-Tryptophanyl-Histidine [extracellular] => H+ [cytosol] + Seryl-Tryptophanyl-Histidine [cytosol] | several | - | SLC15A1 or SLC15A2 | - Closed in the default model.
Transport of ThrArgtyr, Extracellular | H+ [extracellular] + Threonyl-Arginyl-Tyrosine [extracellular] => H+ [cytosol] + Threonyl-Arginyl-Tyrosine [cytosol] | several | - | SLC15A1 or SLC15A2 | - Closed in the default model.
Transport of ThrAsntyr, Extracellular | H+ [extracellular] + Threonyl-Asparaginyl-Tyrosine [extracellular] => H+ [cytosol] + Threonyl-Asparaginyl-Tyrosine [cytosol] | several | - | SLC15A1 or SLC15A2 | - Closed in the default model.
Transport of ThrGlnGlu, Extracellular | H+ [extracellular] + Threonyl-Glutaminyl-Glutamate [extracellular] => H+ [cytosol] + Threonyl-Glutaminyl-Glutamate [cytosol] | several | - | SLC15A1 or SLC15A2 | - Closed in the default model.
Transport of ThrGlntyr, Extracellular | H+ [extracellular] + Threonyl-Glutaminyl-Tyrosine [extracellular] => H+ [cytosol] + Threonyl-Glutaminyl-Tyrosine [cytosol] | several | - | SLC15A1 or SLC15A2 | - Closed in the default model.
Transport of ThrHisHis, Extracellular | H+ [extracellular] + Threonyl-Histidinyl-Histidine [extracellular] => H+ [cytosol] + Threonyl-Histidinyl-Histidine [cytosol] | several | - | SLC15A1 or SLC15A2 | - Closed in the default model.
Transport of ThrIleArg, Extracellular | H+ [extracellular] + Threonyl-Isoleucyl-Arginine [extracellular] => H+ [cytosol] + Threonyl-Isoleucyl-Arginine [cytosol] | several | - | SLC15A1 or SLC15A2 | - Closed in the default model.
Transport of ThrMetArg, Extracellular | H+ [extracellular] + Threonyl-Methionyl-Arginine [extracellular] => H+ [cytosol] + Threonyl-Methionyl-Arginine [cytosol] | several | - | SLC15A1 or SLC15A2 | - Closed in the default model.
Transport of ThrPheArg, Extracellular | H+ [extracellular] + Threonyl-Phenylalanyl-Arginine [extracellular] => H+ [cytosol] + Threonyl-Phenylalanyl-Arginine [cytosol] | several | - | SLC15A1 or SLC15A2 | - Closed in the default model.
Transport of ThrSerArg, Extracellular | H+ [extracellular] + Threonyl-Seryl-Arginine [extracellular] => H+ [cytosol] + Threonyl-Seryl-Arginine [cytosol] | several | - | SLC15A1 or SLC15A2 | - Closed in the default model.
Transport of ThrThrArg, Extracellular | H+ [extracellular] + Threonyl-Threonyl-Arginine [extracellular] => H+ [cytosol] + Threonyl-Threonyl-Arginine [cytosol] | several | - | SLC15A1 or SLC15A2 | - Closed in the default model.
Transport of ThrtyrMet, Extracellular | H+ [extracellular] + Threonyl-Tyrosyl-Methionine [extracellular] => H+ [cytosol] + Threonyl-Tyrosyl-Methionine [cytosol] | several | - | SLC15A1 or SLC15A2 | - Closed in the default model.
Transport of TrpAlaPro, Extracellular | H+ [extracellular] + Tryptophanyl-Alanyl-Proline [extracellular] => H+ [cytosol] + Tryptophanyl-Alanyl-Proline [cytosol] | several | - | SLC15A1 or SLC15A2 | - Closed in the default model.
Transport of TrpArgAla, Extracellular | H+ [extracellular] + Tryptophanyl-Arginyl-Alanine [extracellular] => H+ [cytosol] + Tryptophanyl-Arginyl-Alanine [cytosol] | several | - | SLC15A1 or SLC15A2 | - Closed in the default model.
Transport of TrpAspAsp, Extracellular | H+ [extracellular] + Tryptophanyl-Aspartyl-Aspartate [extracellular] => H+ [cytosol] + Tryptophanyl-Aspartyl-Aspartate [cytosol] | several | - | SLC15A1 or SLC15A2 | - Closed in the default model.
Transport of TrpGlnGln, Extracellular | H+ [extracellular] + Tryptophanyl-Glutaminyl-Glutamine [extracellular] => H+ [cytosol] + Tryptophanyl-Glutaminyl-Glutamine [cytosol] | several | - | SLC15A1 or SLC15A2 | - Closed in the default model.
Transport of TrpGluGly, Extracellular | H+ [extracellular] + Tryptophanyl-Glutamyl-Glycine [extracellular] => H+ [cytosol] + Tryptophanyl-Glutamyl-Glycine [cytosol] | several | - | SLC15A1 or SLC15A2 | - Closed in the default model.
Transport of TrpGluLeu, Extracellular | H+ [extracellular] + Tryptophanyl-Glutamyl-Leucine [extracellular] => H+ [cytosol] + Tryptophanyl-Glutamyl-Leucine [cytosol] | several | - | SLC15A1 or SLC15A2 | - Closed in the default model.
Transport of TrpGluPro, Extracellular | H+ [extracellular] + Tryptophanyl-Glutamyl-Proline [extracellular] => H+ [cytosol] + Tryptophanyl-Glutamyl-Proline [cytosol] | several | - | SLC15A1 or SLC15A2 | - Closed in the default model.
Transport of TrpGlutyr, Extracellular | H+ [extracellular] + Tryptophanyl-Glutamyl-Tyrosine [extracellular] => H+ [cytosol] + Tryptophanyl-Glutamyl-Tyrosine [cytosol] | several | - | SLC15A1 or SLC15A2 | - Closed in the default model.
Transport of TrpGlyLeu, Extracellular | H+ [extracellular] + Tryptophanyl-Glycyl-Leucine [extracellular] => H+ [cytosol] + Tryptophanyl-Glycyl-Leucine [cytosol] | several | - | SLC15A1 or SLC15A2 | - Closed in the default model.
Transport of TrpGlyPhe, Extracellular | H+ [extracellular] + Tryptophanyl-Glycyl-Phenylalanine [extracellular] => H+ [cytosol] + Tryptophanyl-Glycyl-Phenylalanine [cytosol] | several | - | SLC15A1 or SLC15A2 | - Closed in the default model.
Transport of TrpGlyVal, Extracellular | H+ [extracellular] + Tryptophanyl-Glycyl-Valine [extracellular] => H+ [cytosol] + Tryptophanyl-Glycyl-Valine [cytosol] | several | - | SLC15A1 or SLC15A2 | - Closed in the default model.
Transport of TrpHisMet, Extracellular | H+ [extracellular] + Tryptophanyl-Histidyl-Methionine [extracellular] => H+ [cytosol] + Tryptophanyl-Histidyl-Methionine [cytosol] | several | - | SLC15A1 or SLC15A2 | - Closed in the default model.
Transport of TrpIleLys, Extracellular | H+ [extracellular] + Tryptophanyl-Isoleucyl-Lysine [extracellular] => H+ [cytosol] + Tryptophanyl-Isoleucyl-Lysine [cytosol] | several | - | SLC15A1 or SLC15A2 | - Closed in the default model.
Transport of TrpIleTrp, Extracellular | H+ [extracellular] + Tryptophanyl-Isoleucyl-Tryptophan [extracellular] => H+ [cytosol] + Tryptophanyl-Isoleucyl-Tryptophan [cytosol] | several | - | SLC15A1 or SLC15A2 | - Closed in the default model.
Transport of TrpLeuVal, Extracellular | H+ [extracellular] + Tryptophanyl-Leucyl-Valine [extracellular] => H+ [cytosol] + Tryptophanyl-Leucyl-Valine [cytosol] | several | - | SLC15A1 or SLC15A2 | - Closed in the default model.
Transport of TrpLys, Extracellular | H+ [extracellular] + Tryptophanyl-Lysine [extracellular] => H+ [cytosol] + Tryptophanyl-Lysine [cytosol] | several | - | SLC15A1 or SLC15A2 | - Closed in the default model.
Transport of TrpMetArg, Extracellular | H+ [extracellular] + Tryptophanyl-Methionyl-Arginine [extracellular] => H+ [cytosol] + Tryptophanyl-Methionyl-Arginine [cytosol] | several | - | SLC15A1 or SLC15A2 | - Closed in the default model.
Transport of TrpMetVal, Extracellular | H+ [extracellular] + Tryptophanyl-Methionyl-Valine [extracellular] => H+ [cytosol] + Tryptophanyl-Methionyl-Valine [cytosol] | several | - | SLC15A1 or SLC15A2 | - Closed in the default model.
Transport of TrpPhe, Extracellular | H+ [extracellular] + Tryptophanyl-Phenylalanine [extracellular] => H+ [cytosol] + Tryptophanyl-Phenylalanine [cytosol] | several | - | SLC15A1 or SLC15A2 | - Closed in the default model.
Transport of TrpProGly, Extracellular | H+ [extracellular] + Tryptophanyl-Prolyl-Glycine [extracellular] => H+ [cytosol] + Tryptophanyl-Prolyl-Glycine [cytosol] | several | - | SLC15A1 or SLC15A2 | - Closed in the default model.
Transport of TrpProLeu, Extracellular | H+ [extracellular] + Tryptophanyl-Prolyl-Leucine [extracellular] => H+ [cytosol] + Tryptophanyl-Prolyl-Leucine [cytosol] | several | - | SLC15A1 or SLC15A2 | - Closed in the default model.
Transport of TrpProVal, Extracellular | H+ [extracellular] + Tryptophanyl-Prolyl-Valine [extracellular] => H+ [cytosol] + Tryptophanyl-Prolyl-Valine [cytosol] | several | - | SLC15A1 or SLC15A2 | - Closed in the default model.
Transport of TrpSertyr, Extracellular | H+ [extracellular] + Tryptophanyl-Seryl-Tyrosine [extracellular] => H+ [cytosol] + Tryptophanyl-Seryl-Tyrosine [cytosol] | several | - | SLC15A1 or SLC15A2 | - Closed in the default model.
Transport of TrpThrGlu, Extracellular | H+ [extracellular] + Tryptophanyl-Threonyl-Glutamate [extracellular] => H+ [cytosol] + Tryptophanyl-Threonyl-Glutamate [cytosol] | several | - | SLC15A1 or SLC15A2 | - Closed in the default model.
Transport of TrpThrIle, Extracellular | H+ [extracellular] + Tryptophanyl-Threonyl-Isoleucine [extracellular] => H+ [cytosol] + Tryptophanyl-Threonyl-Isoleucine [cytosol] | several | - | SLC15A1 or SLC15A2 | - Closed in the default model.
Transport of TrpThrtyr, Extracellular | H+ [extracellular] + Tryptophanyl-Threonyl-Tyrosine [extracellular] => H+ [cytosol] + Tryptophanyl-Threonyl-Tyrosine [cytosol] | several | - | SLC15A1 or SLC15A2 | - Closed in the default model.
Transport of TrptyrGln, Extracellular | H+ [extracellular] + Tryptophanyl-Tyrosyl-Glutamine [extracellular] => H+ [cytosol] + Tryptophanyl-Tyrosyl-Glutamine [cytosol] | several | - | SLC15A1 or SLC15A2 | - Closed in the default model.
Transport of Trptyrtyr, Extracellular | H+ [extracellular] + Tryptophanyl-Tyrosyl-Tyrosine [extracellular] => H+ [cytosol] + Tryptophanyl-Tyrosyl-Tyrosine [cytosol] | several | - | SLC15A1 or SLC15A2 | - Closed in the default model.
Transport of TrpValAsp, Extracellular | H+ [extracellular] + Tryptophanyl-Valyl-Aspartate [extracellular] => H+ [cytosol] + Tryptophanyl-Valyl-Aspartate [cytosol] | several | - | SLC15A1 or SLC15A2 | - Closed in the default model.
Transport of TyrAla, Extracellular | H+ [extracellular] + Tyrosyl-Alanine [extracellular] => H+ [cytosol] + Tyrosyl-Alanine [cytosol] | several | - | SLC15A1 or SLC15A2 | - Closed in the default model.
Transport of TyrAlaPhe, Extracellular | H+ [extracellular] + Tyrosyl-Alaninyl-Phenylalanine [extracellular] => H+ [cytosol] + Tyrosyl-Alaninyl-Phenylalanine [cytosol] | several | - | SLC15A1 or SLC15A2 | - Closed in the default model.
Transport of TyrArgGlu, Extracellular | H+ [extracellular] + Tyrosyl-Arginyl-Glutamate [extracellular] => H+ [cytosol] + Tyrosyl-Arginyl-Glutamate [cytosol] | several | - | SLC15A1 or SLC15A2 | - Closed in the default model.
Transport of TyrArgSer, Extracellular | H+ [extracellular] + Tyrosyl-Arginyl-Serine [extracellular] => H+ [cytosol] + Tyrosyl-Arginyl-Serine [cytosol] | several | - | SLC15A1 or SLC15A2 | - Closed in the default model.
Transport of TyrAspArg, Extracellular | H+ [extracellular] + Tyrosyl-Aspartyl-Arginine [extracellular] => H+ [cytosol] + Tyrosyl-Aspartyl-Arginine [cytosol] | several | - | SLC15A1 or SLC15A2 | - Closed in the default model.
Transport of TyrCysGly, Extracellular | H+ [extracellular] + Tyrosyl-Cysteinyl-Glycine [extracellular] => H+ [cytosol] + Tyrosyl-Cysteinyl-Glycine [cytosol] | several | - | SLC15A1 or SLC15A2 | - Closed in the default model.
Transport of TyrCysThr, Extracellular | H+ [extracellular] + Tyrosyl-Cysteinyl-Threonine [extracellular] => H+ [cytosol] + Tyrosyl-Cysteinyl-Threonine [cytosol] | several | - | SLC15A1 or SLC15A2 | - Closed in the default model.
Transport of TyrGlu, Extracellular | H+ [extracellular] + Tyrosyl-Glutamate [extracellular] => H+ [cytosol] + Tyrosyl-Glutamate [cytosol] | several | - | SLC15A1 or SLC15A2 | - Closed in the default model.
Transport of TyrLeuArg, Extracellular | H+ [extracellular] + Tyrosyl-Leucyl-Arginine [extracellular] => H+ [cytosol] + Tyrosyl-Leucyl-Arginine [cytosol] | several | - | SLC15A1 or SLC15A2 | - Closed in the default model.
Transport of TyrPhetyr, Extracellular | H+ [extracellular] + Tyrosyl-Phenylalanyl-Tyrosine [extracellular] => H+ [cytosol] + Tyrosyl-Phenylalanyl-Tyrosine [cytosol] | several | - | SLC15A1 or SLC15A2 | - Closed in the default model.
Transport of TyrThr, Extracellular | H+ [extracellular] + Tyrosyl-Threonine [extracellular] => H+ [cytosol] + Tyrosyl-Threonine [cytosol] | several | - | SLC15A1 or SLC15A2 | - Closed in the default model.
Transport of TyrTrpPhe, Extracellular | H+ [extracellular] + Tyrosyl-Tryptophanyl-Phenylalanine [extracellular] => H+ [cytosol] + Tyrosyl-Tryptophanyl-Phenylalanine [cytosol] | several | - | SLC15A1 or SLC15A2 | - Closed in the default model.
Transport of Tyrtyr, Extracellular | H+ [extracellular] + Tyrosyl-Tyrosine [extracellular] => H+ [cytosol] + Tyrosyl-Tyrosine [cytosol] | several | - | SLC15A1 or SLC15A2 | - Closed in the default model.
Transport of TyrValMet, Extracellular | H+ [extracellular] + Tyrosyl-Valyl-Methionine [extracellular] => H+ [cytosol] + Tyrosyl-Valyl-Methionine [cytosol] | several | - | SLC15A1 or SLC15A2 | - Closed in the default model.
Transport of ValArgGly, Extracellular | H+ [extracellular] + Valyl-Arginyl-Glycine [extracellular] => H+ [cytosol] + Valyl-Arginyl-Glycine [cytosol] | several | - | SLC15A1 or SLC15A2 | - Closed in the default model.
Transport of ValHisAsn, Extracellular | H+ [extracellular] + Valyl-Histidyl-Asparagine [extracellular] => H+ [cytosol] + Valyl-Histidyl-Asparagine [cytosol] | several | - | SLC15A1 or SLC15A2 | - Closed in the default model.
Transport of ValLeuPhe, Extracellular | H+ [extracellular] + Valyl-Leucyl-Phenylalanine [extracellular] => H+ [cytosol] + Valyl-Leucyl-Phenylalanine [cytosol] | several | - | SLC15A1 or SLC15A2 | - Closed in the default model.
Transport of ValLystyr, Extracellular | H+ [extracellular] + Valyl-Lysyl-Tyrosine [extracellular] => H+ [cytosol] + Valyl-Lysyl-Tyrosine [cytosol] | several | - | SLC15A1 or SLC15A2 | - Closed in the default model.
Transport of ValPheArg, Extracellular | H+ [extracellular] + Valyl-Phenylalanyl-Arginine [extracellular] => H+ [cytosol] + Valyl-Phenylalanyl-Arginine [cytosol] | several | - | SLC15A1 or SLC15A2 | - Closed in the default model.
Transport of ValProTrp, Extracellular | H+ [extracellular] + Valyl-Prolyl-Tryptophan [extracellular] => H+ [cytosol] + Valyl-Prolyl-Tryptophan [cytosol] | several | - | SLC15A1 or SLC15A2 | - Closed in the default model.
Transport of ValSerArg, Extracellular | H+ [extracellular] + Valyl-Seryl-Arginine [extracellular] => H+ [cytosol] + Valyl-Seryl-Arginine [cytosol] | several | - | SLC15A1 or SLC15A2 | - Closed in the default model.
Transport of ValTrpPhe, Extracellular | H+ [extracellular] + Valyl-Tryptophanyl-Phenylalanine [extracellular] => H+ [cytosol] + Valyl-Tryptophanyl-Phenylalanine [cytosol] | several | - | SLC15A1 or SLC15A2 | - Closed in the default model.
Transport of ValTrpVal, Extracellular | H+ [extracellular] + Valyl-Tryptophanyl-Valine [extracellular] => H+ [cytosol] + Valyl-Tryptophanyl-Valine [cytosol] | several | - | SLC15A1 or SLC15A2 | - Closed in the default model.
Transport of ValVal, Extracellular | H+ [extracellular] + Valyl-Valine [extracellular] => H+ [cytosol] + Valyl-Valine [cytosol] | several | - | SLC15A1 or SLC15A2 | - Closed in the default model.
Transport of TrpGlyAsp, Extracellular | H+ [extracellular] + Tryptophanyl-Glycyl-Aspartate [extracellular] => H+ [cytosol] + Tryptophanyl-Glycyl-Aspartate [cytosol] | several | - | SLC15A1 or SLC15A2 | - Closed in the default model.
Transport of 1-Gamma-Linolenoyl-Cholesterol, Cholesterol-Ester (18:3, Delta 6, 9, 12) | 1-Gamma-Linolenoyl-Cholesterol, Cholesterol-Ester (18:3, Delta 6, 9, 12) [extracellular] => 1-Gamma-Linolenoyl-Cholesterol, Cholesterol-Ester (18:3, Delta 6, 9, 12) [cytosol] | several | - | - | - Closed in the default model.
Intracellular Transport of 1-Gamma-Linolenoyl-Cholesterol, Cholesterol-Ester (18:3, Delta 6, 9, 12) | 1-Gamma-Linolenoyl-Cholesterol, Cholesterol-Ester (18:3, Delta 6, 9, 12) [cytosol] => 1-Gamma-Linolenoyl-Cholesterol, Cholesterol-Ester (18:3, Delta 6, 9, 12) [lysosome] | several | - | - | - Closed in the default model.
Transport of 1-Gamma-Linolenoyl-Cholesterol, Cholesterol-Ester (18:2, Delta 9, 12) | 1-Linoleoyl-Cholesterol, Cholesterol-Ester (18:2, Delta 9, 12) [extracellular] => 1-Linoleoyl-Cholesterol, Cholesterol-Ester (18:2, Delta 9, 12) [cytosol] | several | - | - | - Closed in the default model.
Intracellular Transport of 1-Linoleoyl-Cholesterol, Cholesterol-Ester (18:2, Delta 9, 12) | 1-Linoleoyl-Cholesterol, Cholesterol-Ester (18:2, Delta 9, 12) [cytosol] => 1-Linoleoyl-Cholesterol, Cholesterol-Ester (18:2, Delta 9, 12) [lysosome] | several | - | - | - Closed in the default model.
Transport of 1-Vaccenoyl-Cholesterol, Cholesterol-Ester (18:1, Delta 11) | 1-Vaccenoyl-Cholesterol, Cholesterol-Ester (18:1, Delta 11) [extracellular] => 1-Vaccenoyl-Cholesterol, Cholesterol-Ester (18:1, Delta 11) [cytosol] | several | - | - | - Closed in the default model.
Intracellular Transport of 1-Vaccenoyl-Cholesterol, Cholesterol-Ester (18:1, Delta 11) | 1-Vaccenoyl-Cholesterol, Cholesterol-Ester (18:1, Delta 11) [cytosol] => 1-Vaccenoyl-Cholesterol, Cholesterol-Ester (18:1, Delta 11) [lysosome] | several | - | - | - Closed in the default model.
Transport of 1-Timnodnoyl-Cholesterol, Cholesterol-Ester (20:5, Delta 5, 8, 11, 14, 17) | 1-Timnodnoyl-Cholesterol, Cholesterol-Ester (20:5, Delta 5,8,11,14,17) [extracellular] => 1-Timnodnoyl-Cholesterol, Cholesterol-Ester (20:5, Delta 5,8,11,14,17) [cytosol] | several | - | - | - Closed in the default model.
Intracellular Transport of 1-Timnodnoyl-Cholesterol, Cholesterol-Ester (20:5, Delta 5, 8, 11, 14, 17) | 1-Timnodnoyl-Cholesterol, Cholesterol-Ester (20:5, Delta 5,8,11,14,17) [cytosol] => 1-Timnodnoyl-Cholesterol, Cholesterol-Ester (20:5, Delta 5,8,11,14,17) [lysosome] | several | - | - | - Closed in the default model.
Transport of Cholesteryl Arachidonate, Cholesterol-Ester (20:4, Delta 5, 8, 11, 14) | Cholesteryl Arachidonate, Cholesterol-Ester (20:4, Delta 5,8,11,14) [extracellular] => Cholesteryl Arachidonate, Cholesterol-Ester (20:4, Delta 5,8,11,14) [cytosol] | several | - | - | - Closed in the default model.
Intracellular Transport of Cholesteryl Arachidonate, Cholesterol-Ester (20:4, Delta 5, 8, 11, 14) | Cholesteryl Arachidonate, Cholesterol-Ester (20:4, Delta 5,8,11,14) [cytosol] => Cholesteryl Arachidonate, Cholesterol-Ester (20:4, Delta 5,8,11,14) [lysosome] | several | - | - | - Closed in the default model.
Transport of Cholesteryl Docosahexanoate, Cholesterol-Ester (22:6, Delta 4, 7, 10, 13, 16, 19) | Cholesteryl Docosahexanoate, Cholesterol-Ester (22:6, Delta 4,7,10,13,16,19) [extracellular] => Cholesteryl Docosahexanoate, Cholesterol-Ester (22:6, Delta 4,7,10,13,16,19) [cytosol] | several | - | - | - Closed in the default model.
Intracellular Transport of Cholesteryl Docosahexanoate, Cholesterol-Ester (22:6, Delta 4, 7, 10, 13, 16, 19) | Cholesteryl Docosahexanoate, Cholesterol-Ester (22:6, Delta 4,7,10,13,16,19) [cytosol] => Cholesteryl Docosahexanoate, Cholesterol-Ester (22:6, Delta 4,7,10,13,16,19) [lysosome] | several | - | - | - Closed in the default model.
Transport of 3-Hydroxy Butyryl Carnitine | 3-Hydroxy Butyryl Carnitine [extracellular] <=> 3-Hydroxy Butyryl Carnitine [cytosol] | several | - | - | -
Transport of 3-Hydroxydodecanoylcarnitine | 3-Hydroxydodecanoylcarnitine [extracellular] <=> 3-Hydroxydodecanoylcarnitine [cytosol] | several | - | - | -
Transport of 3-Hydroxydecanoylcarnitine | 3-Hydroxydecanoylcarnitine [extracellular] <=> 3-Hydroxydecanoylcarnitine [cytosol] | several | - | - | -
Transport of 3-Hydroxyhexadecenoylcarnitine | 3-Hydroxyhexadecenoylcarnitine [extracellular] <=> 3-Hydroxyhexadecenoylcarnitine [cytosol] | several | - | - | -
Transport of 3-Hydroxyhexadecanoylcarnitine | 3-Hydroxyhexadecanoylcarnitine [extracellular] <=> 3-Hydroxyhexadecanoylcarnitine [cytosol] | several | - | - | -
Transport of 3-Hydroxy-Isovaleryl Carnitine | 3-Hydroxy-Isovaleryl Carnitine [extracellular] <=> 3-Hydroxy-Isovaleryl Carnitine [cytosol] | several | - | - | -
Transport of 3-Hydroxyoctadecadienoylcarnitine | 3-Hydroxyoctadecadienoylcarnitine [extracellular] <=> 3-Hydroxyoctadecadienoylcarnitine [cytosol] | several | - | - | -
Transport of 3-Hydroxyoctadecanoyl Carnitine | 3-Hydroxyoctadecanoyl Carnitine [extracellular] <=> 3-Hydroxyoctadecanoyl Carnitine [cytosol] | several | - | - | -
Transport of 3-Hydroxy-Octadecenoyl Carnitine | 3-Hydroxy-Octadecenoyl Carnitine [extracellular] => 3-Hydroxy-Octadecenoyl Carnitine [cytosol] | several | - | - | - Closed in the default model.

Subsystem: Transport reactions